One subsystem of Path2Models BMID000000140259, a genome-scale metabolic model of Bacillus amyloliquefaciens LL3: 1 reaction and 1 gene.
The model assigns no subsystems; reactions are grouped by the KEGG pathway of their KEGG reaction, so a group may be only a fragment of its pathway. Arrows are two-way because the pipeline did not curate directions.

- sedoheptulose 7-phosphate(2-) + 1-deoxy-1-imino-D-erythrose 4-phosphate ⇌ 3-amino-3-deoxy-D-fructose 6-phosphate + D-ribose 5-phosphate in the intracellular. sedoheptulose-7-phosphate:D-glyceraldehyde-3-phosphate glycolaldehydetransferase (EC 2.2.1.-, 2.2.1.1), encoded by LL3_01961.

Subsystem: Biosynthesis of ansamycins